SRR9274744.asm1 (Gibbons-Lab/2021_microbiome_course_data): Pyrimidine metabolism
Organism: an organism or community that the file does not name
20 reactions and 7 genes.
The model file names no subsystems; reactions are grouped by the subsystem or pathway that their identifiers have in BiGG, VMH, KEGG or MetaCyc, so a group may be only a fragment of its pathway.

1. Beta-ureidopropionase, EC 3.5.1.6
   N-Carbamoyl-beta-alanine + H2O + 2 H+ => Beta-Alanine + CO2 + Ammonium  (cytosol)
   Genes: k141_28_10

2. DATP:uridine 5'-phosphotransferase, EC 2.7.1.48
   DATP + Uridine => DADP + H+ + UMP  (cytosol)
   Genes: k141_50_23

3. DCMP deaminase, EC 3.5.4.12
   DCMP + H2O + H+ => DUMP + Ammonium  (cytosol)
   Genes: k141_80_1 or k141_83_79

4. DGTP:uridine 5'-phosphotransferase, EC 2.7.1.48
   DGTP + Uridine => DGDP + H+ + UMP  (cytosol)
   Genes: k141_50_23

5. DTTP:uridine 5'-phosphotransferase, EC 2.7.1.48
   DTTP + Uridine => DTDP + H+ + UMP  (cytosol)
   Genes: k141_50_23

6. Pyrimidine-nucleoside phosphorylase (cytosine), EC 2.4.2.2
   Cytosine + Alpha-D-Ribose 1-phosphate <=> Cytidine + Phosphate  (cytosol)

7. DATP:cytidine 5'-phosphotransferase, EC 2.7.1.48
   Cytidine + DATP => CMP + DADP + H+  (cytosol)
   Genes: k141_50_23

8. DCTP:cytidine 5'-phosphotransferase, EC 2.7.1.48
   Cytidine + DCTP => CMP + DCDP + H+  (cytosol)
   Genes: k141_50_23

9. DGTP:cytidine 5'-phosphotransferase, EC 2.7.1.48
   Cytidine + DGTP => CMP + DGDP + H+  (cytosol)
   Genes: k141_50_23

10. DTTP:cytidine 5'-phosphotransferase, EC 2.7.1.48
   Cytidine + DTTP => CMP + DTDP + H+  (cytosol)
   Genes: k141_50_23

11. DUTP:cytidine 5'-phosphotransferase, EC 2.7.1.48
   Cytidine + DUTP <=> CMP + DUDP + H+  (cytosol)
   Genes: k141_50_23

12. ITP:cytidine 5'-phosphotransferase, EC 2.7.1.48
   Cytidine + ITP => CMP + H+ + IDP  (cytosol)
   Genes: k141_50_23 or k141_86_118

13. Pyruvate kinase(5), EC 2.7.1.40
   H+ + IDP + Phosphoenolpyruvate => ITP + Pyruvate  (cytosol)
   Genes: k141_19_70

14. Uridine kinase (ITP:Uridine), EC 2.7.1.48
   ITP + Uridine => H+ + IDP + UMP  (cytosol)
   Genes: k141_50_23 or k141_86_118

15. UTP:cytidine 5'-phosphotransferase, EC 2.7.1.48
   Cytidine + UTP => CMP + H+ + UDP  (cytosol)
   Genes: k141_50_23

16. RNTR3_2
   CTP + Reduced FMN => DCTP + FMN C17H19N4O9P + H2O  (cytosol)
   Genes: k141_122_38

17. DCTP:uridine 5'-phosphotransferase, EC 2.7.1.48
   DCTP + Uridine => DCDP + H+ + UMP  (cytosol)
   Genes: k141_50_23

18. RNTR4_2
   Reduced FMN + UTP => DUTP + FMN C17H19N4O9P + H2O  (cytosol)
   Genes: k141_122_38

19. DUTP:uridine 5'-phosphotransferase, EC 2.7.1.48
   DUTP + Uridine => DUDP + H+ + UMP  (cytosol)
   Genes: k141_50_23

20. UTP:uridine 5'-phosphotransferase, EC 2.7.1.48
   Uridine + UTP => H+ + UDP + UMP  (cytosol)
   Genes: k141_50_23

Genes: k141_28_10, k141_50_23, k141_80_1, k141_83_79, k141_86_118, k141_19_70, k141_122_38